A KEGG organism pathway
Organism: Streptomyces finlayi (Prokaryotes > Bacteria > Actinomycetota > Streptomyces) (part 5 of 8)
The steps and any description are KEGG's general ones. This genome's genes are matched to them by orthology.

Further reactions
3-Oxotetradecanoyl-[acp] <=> (3R)-3-Hydroxytetradecanoyl-[acyl-carrier protein]. (3R)-3-Hydroxytetradecanoyl-[acyl-carrier protein] + NADP+ <=> 3-Oxotetradecanoyl-[acp] + NADPH + H+ (R04566, EC 1.1.1.100). Catalysed by 3-oxoacyl-[acyl-carrier protein] reductase: F0344_04345, F0344_08190, F0344_11630, F0344_15025, F0344_20895, F0344_26000, F0344_29190, fabG, F0344_31715.
Tetradecanoyl-[acp] + Malonyl-[acyl-carrier protein] <=> 3-Oxohexadecanoyl-[acp]. Tetradecanoyl-[acp] + Malonyl-[acyl-carrier protein] <=> 3-Oxohexadecanoyl-[acp] + CO2 + Acyl-carrier protein (R04968, EC 2.3.1.179). Catalysed by 3-oxoacyl-[acyl-carrier-protein] synthase II: fabF.
3-Oxohexadecanoyl-[acp] <=> (3R)-3-Hydroxypalmitoyl-[acyl-carrier protein]. (3R)-3-Hydroxypalmitoyl-[acyl-carrier protein] + NADP+ <=> 3-Oxohexadecanoyl-[acp] + NADPH + H+ (R04543, EC 1.1.1.100). Catalysed by 3-oxoacyl-[acyl-carrier protein] reductase: F0344_04345, F0344_08190, F0344_11630, F0344_15025, F0344_20895, F0344_26000, F0344_29190, fabG, F0344_31715.
(25R)-3alpha,7alpha,12alpha-Trihydroxy-5beta-cholestan-26-oyl-CoA <=> (25S)-3alpha,7alpha,12alpha-Trihydroxy-5beta-cholestan-26-oyl-CoA (R08734, EC 5.1.99.4). Catalysed by alpha-methylacyl-CoA racemase: F0344_02860.
(25R)-3alpha,7alpha-Dihydroxy-5beta-cholestanoyl-CoA <=> (25S)-3alpha,7alpha-Dihydroxy-5beta-cholestanoyl-CoA (R08739, EC 5.1.99.4). Catalysed by alpha-methylacyl-CoA racemase: F0344_02860.
3-Oxopropanoate <=> 3-Hydroxypropanoate. 3-Hydroxypropanoate + NADP+ <=> 3-Oxopropanoate + NADPH + H+ (R09289, EC 1.1.1.-). Catalysed by 3-hydroxypropanoate dehydrogenase: F0344_11790.
3-Hydroxypropionyl-CoA <=> Propenoyl-CoA. 3-Hydroxypropionyl-CoA <=> Propenoyl-CoA + H2O (R03045, EC 4.2.1.17). Catalysed by enoyl-CoA hydratase: F0344_09545, F0344_11625; 3-hydroxyacyl-CoA dehydrogenase / enoyl-CoA hydratase / 3-hydroxybutyryl-CoA epimerase: F0344_02845.
(3S)-Citramalyl-CoA <=> Acetyl-CoA + Pyruvate (R00237, EC 4.1.3.25). Catalysed by (S)-citramalyl-CoA lyase: F0344_13480.
Long-chain trans-2-enoyl-[acyl-carrier protein] => Long-chain acyl-[acyl-carrier protein]. Long-chain acyl-[acyl-carrier protein] + NAD+ <=> Long-chain trans-2-enoyl-[acyl-carrier protein] + NADH + H+ (R13261, EC 1.3.1.118). Catalysed by meromycolic acid enoyl-[acyl-carrier protein] reductase: fabI (F0344_29310).
Very-long-chain trans-2-enoyl-[acyl-carrier protein] => Very-long-chain acyl-[acyl-carrier protein]. Very-long-chain acyl-[acyl-carrier protein] + NAD+ <=> Very-long-chain trans-2-enoyl-[acyl-carrier protein] + NADH + H+ (R13265, EC 1.3.1.118). Catalysed by meromycolic acid enoyl-[acyl-carrier protein] reductase: fabI.
Ultra-long-chain mono-unsaturated trans-2-enoyl-[acyl-carrier protein] <=> Ultra-long-chain mono-unsaturated acyl-[acyl-carrier protein]. Ultra-long-chain mono-unsaturated acyl-[acyl-carrier protein] + NAD+ <=> Ultra-long-chain mono-unsaturated trans-2-enoyl-[acyl-carrier protein] + NADH + H+ (R13269, EC 1.3.1.118). Catalysed by meromycolic acid enoyl-[acyl-carrier protein] reductase: fabI.
Ultra-long-chain di-unsaturated trans-2-enoyl-[acyl-carrier protein] <=> Ultra-long-chain di-unsaturated acyl-[acyl-carrier protein]. Ultra-long-chain di-unsaturated acyl-[acyl-carrier protein] + NAD+ <=> Ultra-long-chain di-unsaturated trans-2-enoyl-[acyl-carrier protein] + NADH + H+ (R13273, EC 1.3.1.118). Catalysed by meromycolic acid enoyl-[acyl-carrier protein] reductase: fabI.
2-Hydroxy-2,4-pentadienoate <=> 4-Hydroxy-2-oxopentanoate. 2-Hydroxy-2,4-pentadienoate + H2O <=> 4-Hydroxy-2-oxopentanoate (R02601, EC 4.2.1.80). Catalysed by 2-keto-4-pentenoate hydratase: F0344_13455.
4-Hydroxy-2-oxopentanoate <=> Pyruvate + Acetaldehyde. Acetaldehyde + Pyruvate <=> 4-Hydroxy-2-oxopentanoate (R00750, EC 4.1.3.39). Catalysed by 4-hydroxy 2-oxovalerate aldolase: dmpG (F0344_13465).
Acetaldehyde <=> Acetyl-CoA. Acetaldehyde + CoA + NAD+ <=> Acetyl-CoA + NADH + H+ (R00228, EC 1.2.1.10). Catalysed by acetaldehyde dehydrogenase: F0344_13460.
3-Oxo-OPC8-CoA <=> OPC6-CoA. OPC6-CoA + Acetyl-CoA <=> CoA + 3-Oxo-OPC8-CoA (R07891, EC 2.3.1.16). Catalysed by acetyl-CoA acyltransferase: F0344_26620, F0344_28320, F0344_05550, F0344_26840.
3-Oxo-OPC6-CoA <=> OPC4-CoA. OPC4-CoA + Acetyl-CoA <=> CoA + 3-Oxo-OPC6-CoA (R07895, EC 2.3.1.16). Catalysed by acetyl-CoA acyltransferase: F0344_26620, F0344_28320, F0344_05550, F0344_26840.
3-Oxo-OPC4-CoA <=> (+)-7-Isojasmonic acid CoA. (+)-7-Isojasmonic acid CoA + Acetyl-CoA <=> CoA + 3-Oxo-OPC4-CoA (R07899, EC 2.3.1.16). Catalysed by acetyl-CoA acyltransferase: F0344_26620, F0344_28320, F0344_05550, F0344_26840.
(2S)-Ethylmalonyl-CoA <=> (2R)-Ethylmalonyl-CoA (R09979, EC 5.1.99.1). Catalysed by methylmalonyl-CoA/ethylmalonyl-CoA epimerase: mce.
(2R)-Ethylmalonyl-CoA <=> (2S)-Methylsuccinyl-CoA (R09292, EC 5.4.99.63). Catalysed by ethylmalonyl-CoA mutase: F0344_03865.
2-Oxoglutarate <=> L-Glutamate. L-Glutamate + NADP+ + H2O <=> 2-Oxoglutarate + Ammonia + NADPH + H+ (R00248, EC 1.4.1.13, 1.4.1.3, 1.4.1.4). Catalysed by glutamate dehydrogenase (NAD(P)+): F0344_02605; glutamate dehydrogenase (NADP+): F0344_12740; glutamate synthase (NADPH) large chain: gltB (F0344_28270); glutamate synthase (NADPH) small chain: gltD (F0344_28275).
D-Erythrose 4-phosphate + Glycerone phosphate <=> Sedoheptulose 1,7-bisphosphate. Sedoheptulose 1,7-bisphosphate <=> Glycerone phosphate + D-Erythrose 4-phosphate (R01829, EC 4.1.2.13). Catalysed by fructose-bisphosphate aldolase, class II: F0344_02385, fbaA.
S-Adenosylmethioninamine <=> 5'-Methylthioadenosine. S-Adenosylmethioninamine + Putrescine <=> 5'-Methylthioadenosine + Spermidine (R01920, EC 2.5.1.16). Catalysed by spermidine synthase: F0344_18905.
5'-Methylthioadenosine <=> S-Methyl-5-thio-D-ribose 1-phosphate. 5'-Methylthioadenosine + Orthophosphate <=> Adenine + S-Methyl-5-thio-D-ribose 1-phosphate (R01402, EC 2.4.2.28). Catalysed by 5'-methylthioadenosine phosphorylase: F0344_21375; purine-nucleoside/S-methyl-5'-thioadenosine phosphorylase / adenosine deaminase: pgeF.
S-Methyl-5-thio-D-ribose 1-phosphate <=> S-Methyl-5-thio-D-ribulose 1-phosphate (R04420, EC 5.3.1.23). Catalysed by methylthioribose-1-phosphate isomerase: mtnA (F0344_22390).
Cobalt-sirohydrochlorin <=> Cobalt-factor III. Cobalt-sirohydrochlorin + S-Adenosyl-L-methionine <=> Cobalt-factor III + S-Adenosyl-L-homocysteine (R05808, EC 2.1.1.151). Catalysed by precorrin-2 C20-methyltransferase / precorrin-3B C17-methyltransferase: F0344_16760.
Cobalt-precorrin 4 <=> Cobalt-precorrin 5A. Cobalt-precorrin 4 + S-Adenosyl-L-methionine <=> Cobalt-precorrin 5A + S-Adenosyl-L-homocysteine (R05810, EC 2.1.1.271). Catalysed by precorrin-4/cobalt-precorrin-4 C11-methyltransferase: cobM.
Cobalt-precorrin 5B <=> Cobalt-precorrin 6. Cobalt-precorrin 5B + S-Adenosyl-L-methionine <=> Cobalt-precorrin 6 + S-Adenosyl-L-homocysteine (R07773, EC 2.1.1.195). Catalysed by cobalt-precorrin-5B (C1)-methyltransferase: F0344_16770.
Cobalt-precorrin 6 <=> Cobalt-dihydro-precorrin 6. Cobalt-precorrin 6 + NADH + H+ <=> Cobalt-dihydro-precorrin 6 + NAD+ (R05812, EC 1.3.1.106). Catalysed by precorrin-6A/cobalt-precorrin-6A reductase: F0344_16765.
Cobalt-dihydro-precorrin 6 <=> Cobalt-precorrin 7. Cobalt-dihydro-precorrin 6 + S-Adenosyl-L-methionine <=> Cobalt-precorrin 7 + S-Adenosyl-L-homocysteine + CO2 (R07774, EC 2.1.1.196). Catalysed by precorrin-6B C5,15-methyltransferase / cobalt-precorrin-6B C5,C15-methyltransferase: cbiE.
Cobalt-precorrin 7 <=> Cobalt-precorrin 8. Cobalt-precorrin 7 + S-Adenosyl-L-methionine <=> Cobalt-precorrin 8 + S-Adenosyl-L-homocysteine (R07775, EC 2.1.1.289). Catalysed by precorrin-6B C5,15-methyltransferase / cobalt-precorrin-6B C5,C15-methyltransferase: cbiE.
Cobalt-precorrin 8 <=> Cobyrinate (R05814, EC 5.4.99.60). Catalysed by precorrin-8X/cobalt-precorrin-8 methylmutase: F0344_16755.
Cobyrinate <=> Cob(II)yrinate a,c diamide. Cobyrinate + 2 L-Glutamine + 2 ATP + 2 H2O <=> Cob(II)yrinate a,c diamide + 2 L-Glutamate + 2 ADP + 2 Orthophosphate (R05815, EC 6.3.5.11). Catalysed by cobyrinic acid a,c-diamide synthase: F0344_29080.
trans-Anhydromevalonate 5-phosphate <=> Isopentenyl phosphate. trans-Anhydromevalonate 5-phosphate <=> Isopentenyl phosphate + CO2 (R12895, EC 4.1.1.126). Catalysed by flavin prenyltransferase: F0344_20810.
2-Methoxyorsellinate-[acp] <=> 5-Iodo-2-methoxyorsellinate-[acp]. 2-Methoxyorsellinate-[acp] + Iodide <=> 5-Iodo-2-methoxyorsellinate-[acp] (R11414). Catalysed by flavin-dependent halogenase: F0344_35050.
4-Deoxy-4-thio-alpha-D-digitoxosyl-calicheamicin T0 + 5-Iodo-2,3-dimethoxyorsellinate-[acp] <=> Calicheamicin PsAg. 4-Deoxy-4-thio-alpha-D-digitoxosyl-calicheamicin T0 + 5-Iodo-2,3-dimethoxyorsellinate-[acp] <=> Calicheamicin PsAg + Acyl-carrier protein (R11419). Catalysed by acyltransferase: F0344_26045.
Chorismate <=> 2-Amino-2-deoxyisochorismate. 2-Amino-2-deoxyisochorismate + L-Glutamate <=> Chorismate + L-Glutamine (R08956, EC 2.6.1.86). Catalysed by 2-amino-4-deoxychorismate synthase: F0344_27775.
Dolichyl phosphate D-mannose + [Protein]-L-serine <=> (Man)1 (Ser/Thr)1. Dolichyl phosphate D-mannose + [Protein]-L-serine <=> Dolichyl phosphate + G13027 (R07620, EC 2.4.1.109). Catalysed by dolichyl-phosphate-mannose-protein mannosyltransferase: F0344_21620.
CTP + D-Ribitol 5-phosphate <=> CDP-ribitol. CTP + D-Ribitol 5-phosphate <=> Diphosphate + CDP-ribitol (R02921, EC 2.7.7.40). Catalysed by ribitol-5-phosphate 2-dehydrogenase (NADP+) / D-ribitol-5-phosphate cytidylyltransferase: F0344_25070.
D-Glycerate <=> 2-Phospho-D-glycerate. D-Glycerate + ATP <=> 2-Phospho-D-glycerate + ADP (R08572, EC 2.7.1.165). Catalysed by glycerate 2-kinase: F0344_03925.
2-Phosphoglycolate <=> Glycolate. 2-Phosphoglycolate + H2O <=> Glycolate + Orthophosphate (R01334, EC 3.1.3.18). Catalysed by phosphoglycolate phosphatase: F0344_15130.
Glycolate + Oxygen <=> Glyoxylate + Hydrogen peroxide (R00475, EC 1.1.3.15). Catalysed by glycolate dehydrogenase FAD-linked subunit: F0344_22835, F0344_35075.
Malonyl-[acp] methyl ester <=> 3-Ketoglutaryl-[acp] methyl ester. Malonyl-[acp] methyl ester + Malonyl-[acyl-carrier protein] <=> 3-Ketoglutaryl-[acp] methyl ester + CO2 + Acyl-carrier protein (R10115, EC 2.3.1.179). Catalysed by 3-oxoacyl-[acyl-carrier-protein] synthase II: fabF.
3-Ketoglutaryl-[acp] methyl ester <=> 3-Hydroxyglutaryl-[acp] methyl ester. 3-Ketoglutaryl-[acp] methyl ester + NADPH + H+ <=> 3-Hydroxyglutaryl-[acp] methyl ester + NADP+ (R10116, EC 1.1.1.100). Catalysed by 3-oxoacyl-[acyl-carrier protein] reductase: F0344_04345, F0344_08190, F0344_11630, F0344_15025, F0344_20895, F0344_26000, F0344_29190, fabG, F0344_31715.
Glutaryl-[acp] methyl ester <=> 3-Ketopimeloyl-[acp] methyl ester. Glutaryl-[acp] methyl ester + Malonyl-[acyl-carrier protein] <=> 3-Ketopimeloyl-[acp] methyl ester + CO2 + Acyl-carrier protein (R10119, EC 2.3.1.179). Catalysed by 3-oxoacyl-[acyl-carrier-protein] synthase II: fabF.
3-Ketopimeloyl-[acp] methyl ester <=> 3-Hydroxypimeloyl-[acp] methyl ester. 3-Ketopimeloyl-[acp] methyl ester + NADPH + H+ <=> 3-Hydroxypimeloyl-[acp] methyl ester + NADP+ (R10120, EC 1.1.1.100). Catalysed by 3-oxoacyl-[acyl-carrier protein] reductase: F0344_04345, F0344_08190, F0344_11630, F0344_15025, F0344_20895, F0344_26000, F0344_29190, fabG, F0344_31715.
D-Ribulose 1-phosphate <=> Glycerone phosphate. D-Ribulose 1-phosphate <=> Glycerone phosphate + Glycolaldehyde (R12696, EC 4.1.2.17). Catalysed by L-fuculose-phosphate aldolase: F0344_29115.
Demethylmenaquinol <=> Menaquinol. Demethylmenaquinol + S-Adenosyl-L-methionine <=> Menaquinol + S-Adenosyl-L-homocysteine (R09736, EC 2.1.1.163). Catalysed by demethylmenaquinone methyltransferase / 2-methoxy-6-polyprenyl-1,4-benzoquinol methylase: F0344_14465.
4-Hydroxybenzoate + all-trans-Polyprenyl diphosphate <=> 4-Hydroxy-3-polyprenylbenzoate. all-trans-Polyprenyl diphosphate + 4-Hydroxybenzoate <=> 4-Hydroxy-3-polyprenylbenzoate + Diphosphate (R05000, EC 2.5.1.39). Catalysed by 4-hydroxybenzoate polyprenyltransferase: F0344_20800.
4-Hydroxy-3-polyprenylbenzoate <=> 2-Polyprenylphenol. 2-Polyprenylphenol + CO2 <=> 4-Hydroxy-3-polyprenylbenzoate (R04985, EC 4.1.1.98). Catalysed by 4-hydroxy-3-polyprenylbenzoate decarboxylase: F0344_20795; flavin prenyltransferase: F0344_20810.
2-Methoxy-6-all-trans-polyprenyl-1,4-benzoquinol <=> 5-Methoxy-2-methyl-3-(all-trans-polyprenyl)benzene-1,4-diol. S-Adenosyl-L-methionine + 2-Methoxy-6-all-trans-polyprenyl-1,4-benzoquinol <=> S-Adenosyl-L-homocysteine + 5-Methoxy-2-methyl-3-(all-trans-polyprenyl)benzene-1,4-diol (R09737, EC 2.1.1.201). Catalysed by demethylmenaquinone methyltransferase / 2-methoxy-6-polyprenyl-1,4-benzoquinol methylase: F0344_14465.
UDP-glucose <=> UDP-glucuronate. UDP-glucose + H2O + 2 NAD+ <=> UDP-glucuronate + 2 NADH + 2 H+ (R00286, EC 1.1.1.22). Catalysed by UDPglucose 6-dehydrogenase: F0344_01810, F0344_18775, F0344_22095.
D-Xylulose <=> D-Xylulose 5-phosphate. ATP + D-Xylulose <=> ADP + D-Xylulose 5-phosphate (R01639, EC 2.7.1.17). Catalysed by xylulokinase: xylB (F0344_03185), F0344_25575.
trans-Cinnamate <=> cis-3-(3-Carboxyethenyl)-3,5-cyclohexadiene-1,2-diol. trans-Cinnamate + Oxygen + NADH + H+ <=> cis-3-(3-Carboxyethenyl)-3,5-cyclohexadiene-1,2-diol + NAD+ (R06783, EC 1.14.12.19). Catalysed by 3-phenylpropionate/trans-cinnamate dioxygenase ferredoxin reductase component: F0344_25550, F0344_27835; 3-phenylpropionate/trans-cinnamate dioxygenase ferredoxin component: F0344_28800.
(Z)-But-2-ene-1,2,3-tricarboxylate <=> (2S,3R)-3-Hydroxybutane-1,2,3-tricarboxylate. (2S,3R)-3-Hydroxybutane-1,2,3-tricarboxylate <=> (Z)-But-2-ene-1,2,3-tricarboxylate + H2O (R04425, EC 4.2.1.99). Catalysed by aconitate hydratase A / 2-methylisocitrate dehydratase: acnA.
L-Galactose <=> L-Galactono-1,4-lactone. L-Galactose + NAD+ <=> L-Galactono-1,4-lactone + NADH + H+ (R07675, EC 1.1.1.122). Catalysed by D-threo-aldose 1-dehydrogenase: F0344_02200.
Deacetylcephalosporin C <=> O-Carbamoyl-deacetylcephalosporin C. Deacetylcephalosporin C + Carbamoyl phosphate <=> O-Carbamoyl-deacetylcephalosporin C + Orthophosphate (R05230, EC 2.1.3.7). Catalysed by hydroxymethyl cephem carbamoyltransferase: F0344_19625.
Oxaloacetate <=> L-Aspartate. L-Aspartate + 2-Oxoglutarate <=> Oxaloacetate + L-Glutamate (R00355, EC 2.6.1.1). Catalysed by aspartate aminotransferase: F0344_14060.
Pyruvate <=> L-Alanine. L-Alanine + 2-Oxoglutarate <=> Pyruvate + L-Glutamate (R00258, EC 2.6.1.2). Catalysed by alanine-synthesizing transaminase: F0344_12240, F0344_28565.
Anthraniloyl-CoA <=> 2-Methylquinolin-4-ol. Anthraniloyl-CoA + 2 Malonyl-CoA <=> 2-Methylquinolin-4-ol + 3 CO2 + 3 CoA (R12049, EC 2.3.1.-). Catalysed by acyl carrier protein: F0344_04280, F0344_04560, F0344_13475, F0344_26245.
Indoleglycerol phosphate <=> Indole. Indoleglycerol phosphate <=> Indole + D-Glyceraldehyde 3-phosphate (R02340, EC 4.2.1.20). Catalysed by tryptophan synthase alpha chain: F0344_08015, trpA, F0344_28215; tryptophan synthase beta chain: trpB.
Protomycinolide IV <=> Mycinamicin VIII. dTDP-D-desosamine + Protomycinolide IV <=> Mycinamicin VIII + dTDP (R10876, EC 2.4.1.-). Catalysed by protomycinolide IV desosaminyltransferase: F0344_34975.
Acetate <=> Acetyl-CoA. ATP + Acetate + CoA <=> AMP + Diphosphate + Acetyl-CoA (R00235, EC 6.2.1.1). Catalysed by acetyl-CoA synthetase: acsA (F0344_04260), F0344_04515, acs (F0344_19465).
5,10-Methylenetetrahydrofolate <=> 5-Methyltetrahydrofolate. 5-Methyltetrahydrofolate + NAD+ <=> 5,10-Methylenetetrahydrofolate + NADH + H+ (R07168, EC 1.5.1.54). Catalysed by methylenetetrahydrofolate reductase (NADH): metF (F0344_27850).
2-Oxo-3-hydroxy-4-phosphobutanoate <=> O-Phospho-4-hydroxy-L-threonine. O-Phospho-4-hydroxy-L-threonine + 2-Oxoglutarate <=> 2-Oxo-3-hydroxy-4-phosphobutanoate + L-Glutamate (R05085, EC 2.6.1.52). Catalysed by phosphoserine aminotransferase: serC.
Pyridoxine phosphate <=> Pyridoxal phosphate. Pyridoxine phosphate + Oxygen <=> Hydrogen peroxide + Pyridoxal phosphate (R00278, EC 1.4.3.5). Catalysed by pyridoxamine 5'-phosphate oxidase: F0344_14565, pdxH (F0344_14815).
L-4-Hydroxyphenylglycine + L-Arginine + L-Serine <=> Nocardicin G. 5 ATP + 3 L-4-Hydroxyphenylglycine + L-Arginine + L-Serine + H2O <=> 5 AMP + 5 Diphosphate + Nocardicin G + L-4-Hydroxyphenylglycyl-L-arginine (R10880). Catalysed by MbtH protein: F0344_15535, F0344_15570, F0344_25950, F0344_35065.
D-Galactonate <=> 2-Dehydro-3-deoxy-D-galactonate. D-Galactonate <=> 2-Dehydro-3-deoxy-D-galactonate + H2O (R03033, EC 4.2.1.6). Catalysed by galactonate dehydratase: F0344_26200.
Thiamin monophosphate <=> Thiamine. Thiamin monophosphate + H2O <=> Thiamine + Orthophosphate (R02135, EC 3.1.3.100). Catalysed by ribosome biogenesis GTPase / thiamine phosphate phosphatase: rsgA (F0344_04920), rsgA (F0344_10900).
2-trans,6-trans-Farnesal <=> Farnesoic acid. 2-trans,6-trans-Farnesal + NAD+ + H2O <=> Farnesoic acid + NADH + H+ (R08146, EC 1.2.1.3). Catalysed by aldehyde dehydrogenase (NAD+): F0344_12870, F0344_20130, F0344_26720, F0344_29880, F0344_31245.
(S)-Malate <=> Glyoxylate. (S)-Malate + CoA <=> Acetyl-CoA + H2O + Glyoxylate (R00472, EC 2.3.3.9). Catalysed by malate synthase: F0344_04380.
L-Threonine <=> 2-Oxobutanoate. L-Threonine <=> 2-Oxobutanoate + Ammonia (R00996, EC 4.3.1.19). Catalysed by threonine dehydratase: F0344_12670.
(Gal)1 (GlcNAc)2 (S)1 <=> (Gal)1 (GlcNAc)1 (S)1. G13074 + H2O <=> G01391 + N-Acetyl-D-glucosamine (R07809, EC 3.2.1.52). Catalysed by hexosaminidase: F0344_13190, F0344_22690.
(Gal)1 (GlcNAc)2 (S)2 <=> (Gal)1 (GlcNAc)1 (S)1. G13073 + H2O <=> G01391 + N-Acetyl-D-glucosamine 6-sulfate (R07810, EC 3.2.1.52). Catalysed by hexosaminidase: F0344_13190, F0344_22690.
L-Cystathionine <=> L-Cysteine. L-Cystathionine + H2O <=> L-Cysteine + Ammonia + 2-Oxobutanoate (R01001, EC 4.4.1.1). Catalysed by cystathionine gamma-lyase: F0344_17600.
N-Acetyl-D-mannosamine 6-phosphate <=> N-Acetylneuraminate 9-phosphate. N-Acetylneuraminate 9-phosphate + Orthophosphate <=> N-Acetyl-D-mannosamine 6-phosphate + Phosphoenolpyruvate + H2O (R04435, EC 2.5.1.56). Catalysed by N-acetylneuraminate synthase: F0344_13015.
Very-long-chain acyl-CoA <=> Very-long-chain alpha-carboxyacyl-CoA. ATP + Very-long-chain acyl-CoA + HCO3- <=> ADP + Orthophosphate + Very-long-chain alpha-carboxyacyl-CoA (R13256, EC 6.4.1.-). Catalysed by acetyl-CoA/propionyl-CoA/long-chain acyl-CoA carboxylase, biotin carboxylase, biotin carboxyl carrier protein: F0344_12820; propionyl-CoA/long-chain acyl-CoA carboxylase carboxyl transferase subunit: F0344_12800; acyl-CoA carboxylase epsilon subunit: F0344_12805.
(2R)-3-Sulfolactate <=> 3-Sulfopyruvate. (2R)-3-Sulfolactate + NAD+ <=> 3-Sulfopyruvate + NADH + H+ (R07136, EC 1.1.1.37). Catalysed by malate dehydrogenase: F0344_13325.
D-glycero-beta-D-manno-Heptose 1,7-bisphosphate <=> D-glycero-beta-D-manno-Heptose 1-phosphate. D-glycero-beta-D-manno-Heptose 1,7-bisphosphate + H2O <=> D-glycero-beta-D-manno-Heptose 1-phosphate + Orthophosphate (R05647, EC 3.1.3.82). Catalysed by D-glycero-D-manno-heptose 1,7-bisphosphate phosphatase: F0344_01430.
3-Oxopropanoate <=> Acetyl-CoA. 3-Oxopropanoate + CoA + NAD+ <=> Acetyl-CoA + CO2 + NADH + H+ (R00705, EC 1.2.1.18, 1.2.1.27). Catalysed by malonate-semialdehyde dehydrogenase (acetylating) / methylmalonate-semialdehyde dehydrogenase: mmsA (F0344_23720).
3-Oxopropanoate <=> Acetyl-CoA. 3-Oxopropanoate + CoA + NADP+ <=> Acetyl-CoA + CO2 + NADPH + H+ (R00706, EC 1.2.1.18). Catalysed by malonate-semialdehyde dehydrogenase (acetylating) / methylmalonate-semialdehyde dehydrogenase: mmsA.
5-Carboxymethyl-2-hydroxymuconate <=> 5-Carboxy-2-oxohept-3-enedioate (R04379, EC 5.3.3.10). Catalysed by 5-carboxymethyl-2-hydroxymuconate isomerase: F0344_27310.
(GalNAc)2 (GlcA)1 (S)1 <=> DWA-2. G13043 + H2O <=> DWA-2 + N-Acetylgalactosamine (R07824, EC 3.2.1.35). Catalysed by hyaluronoglucosaminidase: F0344_24705.
Acetoacetate <=> (R)-3-Hydroxybutanoate. (R)-3-Hydroxybutanoate + NAD+ <=> Acetoacetate + NADH + H+ (R01361, EC 1.1.1.30). Catalysed by 3-hydroxybutyrate dehydrogenase: F0344_26740.
dTDP-3,4-dioxo-2,6-dideoxy-D-glucose <=> dTDP-4-oxo-2,6-dideoxy-D-allose. dTDP-3,4-dioxo-2,6-dideoxy-D-glucose + NADPH + H+ <=> dTDP-4-oxo-2,6-dideoxy-D-allose + NADP+ (R11051, EC 1.1.1.-). Catalysed by NDP-hexose C3-ketoreductase / dTDP-4-oxo-2-deoxy-alpha-D-pentos-2-ene 2,3-reductase: F0344_35040.
L-Serine <=> Pyruvate. L-Serine <=> Pyruvate + Ammonia (R00220, EC 4.3.1.17, 4.3.1.19). Catalysed by L-serine dehydratase: F0344_09460; threonine dehydratase: F0344_12670.
3-Aminopropanal <=> beta-Alanine. 3-Aminopropanal + NAD+ + H2O <=> beta-Alanine + NADH + H+ (R00904, EC 1.2.1.3). Catalysed by aldehyde dehydrogenase (NAD+): F0344_12870, F0344_20130, F0344_26720, F0344_29880, F0344_31245.
8-Amino-7-(carboxyamino)nonanoate <=> Dethiobiotin. 8-Amino-7-(carboxyamino)nonanoate + ATP <=> Dethiobiotin + ADP + Orthophosphate (R12934, EC 6.3.3.3). Catalysed by dethiobiotin synthetase: bioD.
UDP-N-acetyl-alpha-D-glucosamine <=> UDP-N-acetyl-2-amino-2-deoxy-D-glucuronate. UDP-N-acetyl-alpha-D-glucosamine + 2 NAD+ + H2O <=> UDP-N-acetyl-2-amino-2-deoxy-D-glucuronate + 2 NADH + 2 H+ (R00421, EC 1.1.1.136). Catalysed by UDP-N-acetyl-D-glucosamine dehydrogenase: F0344_13600, F0344_19235.
UDP-2-acetamido-3-amino-2,3-dideoxy-alpha-D-glucuronate <=> UDP-2,3-diacetamido-2,3-dideoxy-alpha-D-glucuronate. Acetyl-CoA + UDP-2-acetamido-3-amino-2,3-dideoxy-alpha-D-glucuronate <=> CoA + UDP-2,3-diacetamido-2,3-dideoxy-alpha-D-glucuronate (R10100, EC 2.3.1.201). Catalysed by UDP-2-acetamido-3-amino-2,3-dideoxy-glucuronate N-acetyltransferase: F0344_25020.
Decaprenol phosphate + UDP-N-acetyl-D-glucosamine <=> GlcNAc-pyrophosphoryldecaprenol. UDP-N-acetyl-D-glucosamine + Decaprenol phosphate <=> UMP + GlcNAc-pyrophosphoryldecaprenol (R12075, EC 2.7.8.35). Catalysed by UDP-GlcNAc:undecaprenyl-phosphate/decaprenyl-phosphate GlcNAc-1-phosphate transferase: F0344_09965.
1D-myo-Inositol 3-phosphate <=> myo-Inositol. 1D-myo-Inositol 3-phosphate + H2O <=> myo-Inositol + Orthophosphate (R01187, EC 3.1.3.25). Catalysed by myo-inositol-1(or 4)-monophosphatase: F0344_05945, F0344_06880.
N4-Acetylaminobutanal <=> 4-Acetamidobutanoate. N4-Acetylaminobutanal + NAD+ + H2O <=> 4-Acetamidobutanoate + NADH + H+ (R05050, EC 1.2.1.3). Catalysed by aldehyde dehydrogenase (NAD+): F0344_12870, F0344_20130, F0344_26720, F0344_29880, F0344_31245.
3-Deoxy-D-manno-octulosonate <=> CMP-3-deoxy-D-manno-octulosonate. CTP + 3-Deoxy-D-manno-octulosonate <=> Diphosphate + CMP-3-deoxy-D-manno-octulosonate (R03351, EC 2.7.7.38). Catalysed by 3-deoxy-manno-octulosonate cytidylyltransferase (CMP-KDO synthetase): F0344_19710.
L-Tyrosine <=> 3,4-Dihydroxy-L-phenylalanine. L-Tyrosine + Oxygen <=> 3,4-Dihydroxy-L-phenylalanine + H2O (R00731, EC 1.14.18.1). Catalysed by tyrosinase: F0344_06005.
L-Arginine <=> Guanidinoacetate. L-Arginine + Glycine <=> L-Ornithine + Guanidinoacetate (R00565, EC 2.1.4.1). Catalysed by glycine amidinotransferase: F0344_25945.
2-Oxo-2,3-dihydrofuran-5-acetate <=> 3-Oxoadipate. 2-Oxo-2,3-dihydrofuran-5-acetate + H2O <=> 3-Oxoadipate (R02991, EC 3.1.1.24). Catalysed by 3-oxoadipate enol-lactonase / 4-carboxymuconolactone decarboxylase: F0344_04205.
1-Acyl-sn-glycerol 3-phosphate <=> Phosphatidate. Phosphatidate + CoA <=> 1-Acyl-sn-glycerol 3-phosphate + Acyl-CoA (R02241, EC 2.3.1.51). Catalysed by 1-acyl-sn-glycerol-3-phosphate acyltransferase: F0344_27755, F0344_29605, F0344_30715, F0344_32140.
1,2-Diacyl-sn-glycerol <=> Triacylglycerol. Triacylglycerol + CoA <=> 1,2-Diacyl-sn-glycerol + Acyl-CoA (R02251, EC 2.3.1.20). Catalysed by wax synthase / diacylglycerol O-acyltransferase: F0344_02205.
2-Hydroxy-5-methyl-1-naphthoate <=> 2,7-Dihydroxy-5-methyl-1-naphthoate. 2-Hydroxy-5-methyl-1-naphthoate + 2 Reduced ferredoxin + 2 H+ + Oxygen <=> 2,7-Dihydroxy-5-methyl-1-naphthoate + 2 Oxidized ferredoxin + H2O (R10796, EC 1.14.15.31). Catalysed by 2-hydroxy-5-methyl-1-naphthoate 7-hydroxylase: F0344_03275, F0344_07415, F0344_14925.
(S)-beta-Tyrosyl-[pcp] <=> (S)-3-Chloro-beta-tyrosyl-[pcp]. (S)-beta-Tyrosyl-[pcp] + FADH2 + Cl- + Oxygen + H+ <=> (S)-3-Chloro-beta-tyrosyl-[pcp] + FAD + 2 H2O (R11368, EC 1.14.19.-). Catalysed by flavin reductase: F0344_34715.
(S)-3-Chloro-beta-tyrosyl-[pcp] <=> (S)-3-Chloro-4,5-dihydroxy-beta-phenylalanyl-[pcp]. (S)-3-Chloro-beta-tyrosyl-[pcp] + FADH2 + Oxygen <=> (S)-3-Chloro-4,5-dihydroxy-beta-phenylalanyl-[pcp] + FAD + H2O (R10731, EC 1.14.14.15). Catalysed by two-component FAD-dependent monooxygenase: F0344_34985.
cis-4-Hydroxy-D-proline <=> 1-Pyrroline-4-hydroxy-2-carboxylate. cis-4-Hydroxy-D-proline + Acceptor <=> 1-Pyrroline-4-hydroxy-2-carboxylate + Reduced acceptor (R11428, EC 1.5.99.-). Catalysed by D-hydroxyproline dehydrogenase subunit beta: F0344_26575; D-hydroxyproline dehydrogenase subunit alpha: F0344_26585.
1-Pyrroline-4-hydroxy-2-carboxylate <=> 2,5-Dioxopentanoate. 1-Pyrroline-4-hydroxy-2-carboxylate + H2O <=> 2,5-Dioxopentanoate + Ammonia (R02280, EC 3.5.4.22). Catalysed by 1-pyrroline-4-hydroxy-2-carboxylate deaminase: F0344_26590.
2,5-Dioxopentanoate <=> 2-Oxoglutarate. 2,5-Dioxopentanoate + NADP+ + H2O <=> 2-Oxoglutarate + NADPH + H+ (R00264, EC 1.2.1.3). Catalysed by aldehyde dehydrogenase (NAD+): F0344_12870, F0344_20130, F0344_26720, F0344_29880, F0344_31245.
D-glycero-alpha-D-manno-Heptose 1,7-bisphosphate <=> D-glycero-alpha-D-manno-Heptose 1-phosphate. D-glycero-alpha-D-manno-Heptose 1,7-bisphosphate + H2O <=> D-glycero-alpha-D-manno-Heptose 1-phosphate + Orthophosphate (R09771, EC 3.1.3.83). Catalysed by D-glycero-D-manno-heptose 1,7-bisphosphate phosphatase: F0344_01430.
delta-Carotene <=> alpha-Carotene (R06962, EC 5.5.1.19). Catalysed by lycopene beta-cyclase: F0344_01120.
Prephenate <=> 3-(4-Hydroxyphenyl)pyruvate. Prephenate + NAD+ <=> 3-(4-Hydroxyphenyl)pyruvate + CO2 + NADH + H+ (R01728, EC 1.3.1.12). Catalysed by prephenate dehydrogenase: F0344_29595.
(S)-1-Pyrroline-5-carboxylate + Malonyl-CoA <=> (2S,5S)-trans-Carboxymethylproline. Malonyl-CoA + (S)-1-Pyrroline-5-carboxylate + H2O <=> CoA + (2S,5S)-trans-Carboxymethylproline + CO2 (R10485, EC 2.3.1.226). Catalysed by carboxymethylproline synthase: F0344_10135.
(2S,5S)-trans-Carboxymethylproline <=> (3S,5S)-Carbapenam-3-carboxylic acid. ATP + (2S,5S)-trans-Carboxymethylproline <=> AMP + Diphosphate + (3S,5S)-Carbapenam-3-carboxylic acid (R10556, EC 6.3.3.6). Catalysed by carbapenam-3-carboxylate synthase: F0344_10095.
(R)-2-Aza-beta-tyrosyl-[pcp] <=> (R)-2-Aza-3-chloro-beta-tyrosyl-[pcp]. (R)-2-Aza-beta-tyrosyl-[pcp] + FADH2 + Cl- + Oxygen + H+ <=> (R)-2-Aza-3-chloro-beta-tyrosyl-[pcp] + FAD + 2 H2O (R11393, EC 1.14.19.-). Catalysed by flavin reductase: F0344_34715.
L-Arogenate <=> L-Phenylalanine. L-Arogenate <=> L-Phenylalanine + H2O + CO2 (R00691, EC 4.2.1.51). Catalysed by prephenate dehydratase: pheA.
N-Acetyl-D-mannosamine <=> N-Acetylneuraminate. N-Acetylneuraminate + Orthophosphate <=> N-Acetyl-D-mannosamine + Phosphoenolpyruvate + H2O (R01804, EC 2.5.1.56). Catalysed by N-acetylneuraminate synthase: F0344_13015.
L-Glutamate 5-semialdehyde <=> L-Glutamate. L-Glutamate 5-semialdehyde + NADP+ + H2O <=> L-Glutamate + NADPH + H+ (R13148, EC 1.2.1.88). Catalysed by 1-pyrroline-5-carboxylate dehydrogenase: pruA (F0344_09215).
O-Acetyl-L-serine + Hydrogen sulfide <=> L-Cysteine. O-Acetyl-L-serine + Hydrogen sulfide <=> L-Cysteine + Acetate (R00897, EC 2.5.1.47). Catalysed by cysteine synthase: F0344_31790, F0344_32730.
Betaine aldehyde <=> Betaine. Betaine aldehyde + NAD+ + H2O <=> Betaine + NADH + 2 H+ (R02565, EC 1.2.1.8). Catalysed by betaine-aldehyde dehydrogenase: F0344_03225, F0344_08580, F0344_08615.
Betaine aldehyde <=> Betaine. Betaine aldehyde + NADP+ + H2O <=> Betaine + NADPH + 2 H+ (R02566, EC 1.2.1.8). Catalysed by betaine-aldehyde dehydrogenase: F0344_03225, F0344_08580, F0344_08615.
Hexadecanoic acid <=> Palmitoyl-CoA. ATP + Hexadecanoic acid + CoA <=> AMP + Palmitoyl-CoA + Diphosphate (R01280, EC 6.2.1.3). Catalysed by long-chain-fatty-acid---CoA ligase: F0344_03600, F0344_20905, F0344_25215, F0344_27710, F0344_29950, F0344_33620.
Ubiquinone + NADH + H+ => Ubiquinol + NAD+. Ubiquinone + NADH + H+ + 4 H+ <=> Ubiquinol + NAD+ + 4 H+ (R11945, EC 7.1.1.2). Catalysed by NADH-quinone oxidoreductase subunit A: F0344_14210, F0344_14430; NADH-quinone oxidoreductase subunit B: F0344_14205, F0344_14425; NADH-quinone oxidoreductase subunit C: F0344_14200, F0344_14420; NADH-quinone oxidoreductase subunit D: F0344_14415, F0344_20265; NADH-quinone oxidoreductase subunit E: nuoE (F0344_14410); NADH-quinone oxidoreductase subunit F: nuoF (F0344_14405); NADH-quinone oxidoreductase subunit G: F0344_14400; NADH-quinone oxidoreductase subunit H: F0344_14195, nuoH (F0344_14395); NADH-quinone oxidoreductase subunit I: F0344_14190, nuoI (F0344_14390); NADH-quinone oxidoreductase subunit J: F0344_14185, F0344_14385; NADH-quinone oxidoreductase subunit K: nuoK (F0344_14180), nuoK (F0344_14380); NADH-quinone oxidoreductase subunit L: F0344_14175, nuoL (F0344_14375); NADH-quinone oxidoreductase subunit M: F0344_14170, F0344_14370; NADH-quinone oxidoreductase subunit N: F0344_14165, nuoN (F0344_14365).
D-Ribose 5-phosphate <=> 5-Phospho-alpha-D-ribose 1-diphosphate. ATP + D-Ribose 5-phosphate <=> AMP + 5-Phospho-alpha-D-ribose 1-diphosphate (R01049, EC 2.7.6.1). Catalysed by ribose-phosphate pyrophosphokinase: F0344_21745.
D-Ribose 5-phosphate + D-Glyceraldehyde 3-phosphate + L-Glutamine <=> Pyridoxal phosphate. D-Ribose 5-phosphate + D-Glyceraldehyde 3-phosphate + L-Glutamine <=> Pyridoxal phosphate + L-Glutamate + 3 H2O + Orthophosphate (R10089, EC 4.3.3.6). Catalysed by pyridoxal 5'-phosphate synthase pdxS subunit: pdxS (F0344_30965); pyridoxal 5'-phosphate synthase pdxT subunit: pdxT (F0344_30970).
2-Oxoadipate <=> Glutaryl-CoA. 2-Oxoadipate + CoA + NAD+ <=> Glutaryl-CoA + CO2 + NADH + H+ (R01933, EC 1.2.1.-). Catalysed by dihydrolipoyl dehydrogenase: lpdA.
Malonyl-[acyl-carrier protein] + Hexadecanoyl-[acp] <=> 3-Oxostearoyl-[acp]. Hexadecanoyl-[acp] + Malonyl-[acyl-carrier protein] <=> 3-Oxostearoyl-[acp] + Acyl-carrier protein + CO2 (R07762, EC 2.3.1.179). Catalysed by 3-oxoacyl-[acyl-carrier-protein] synthase II: fabF.
3-Oxostearoyl-[acp] <=> (3R)-3-Hydroxyoctadecanoyl-[acyl-carrier protein]. 3-Oxostearoyl-[acp] + NADPH + H+ <=> (3R)-3-Hydroxyoctadecanoyl-[acyl-carrier protein] + NADP+ (R07763, EC 1.1.1.100). Catalysed by 3-oxoacyl-[acyl-carrier protein] reductase: F0344_04345, F0344_08190, F0344_11630, F0344_15025, F0344_20895, F0344_26000, F0344_29190, fabG, F0344_31715.
Retinol <=> Retinal. Retinol + NAD+ <=> Retinal + NADH + H+ (R02124, EC 1.1.1.1). Catalysed by S-(hydroxymethyl)glutathione dehydrogenase / alcohol dehydrogenase: F0344_26870, F0344_29885; alcohol dehydrogenase, propanol-preferring: adhP (F0344_06430).
CoA <=> Acyl-carrier protein. CoA + Apo-[acyl-carrier protein] <=> Adenosine 3',5'-bisphosphate + Acyl-carrier protein (R01625, EC 2.7.8.7). Catalysed by holo-[acyl-carrier protein] synthase: F0344_13750.

This pathway is Metabolic pathways - Streptomyces finlayi.
KEGG pathway sfiy01100
